Tyrosine metabolism in Enterococcus saccharolyticus DSM8903
Subsystem of AGORA2 Enterococcus saccharolyticus DSM8903, a genome-scale metabolic model of Enterococcus saccharolyticus DSM8903, version 2.01. It holds 4 reactions and 9 genes.

1. 3, 4-Dihydroxyphenylethyleneglycol:NAD+ Oxidoreductase, EC 1.1.1.1
   3,4-Dihydroxymandelaldehyde + H+ + NADH <=> 3,4-Dihydroxyphenylethyleneglycol + NAD+  (cytosol)
   Genes: g.1031.peg.2192 or g.1031.peg.2912 or g.1031.peg.2855 or g.1031.peg.2616 or g.1031.peg.2418
   Rhea 31150; KEGG R04880; MetaNetX MNXR94833

2. prephenate dehydrogenase, EC 1.3.1.12
   NAD+ + Prephenate => 3-(4-hydroxyphenyl)pyruvate + CO2 + NADH  (cytosol)
   Genes: g.1031.peg.2866
   MetaNetX MNXR4402

3. Tyrosine Transaminase, EC 2.6.1.1, 2.6.1.5, 2.6.1.57, 2.6.1.9
   2-Oxoglutarate + L-tyrosine <=> 3-(4-hydroxyphenyl)pyruvate + L-glutamate  (cytosol)
   Genes: (g.1031.peg.1244 or g.1031.peg.624) or (g.1031.peg.1023 and unknown gene)
   KEGG R00734; MetaNetX MNXR105000

4. PrephenateNADP+ oxidoreductase(decarboxylating), EC 1.3.1.13
   NADP+ + Prephenate => 3-(4-hydroxyphenyl)pyruvate + CO2 + NADPH  (cytosol)
   Genes: g.1031.peg.2866
   MetaNetX MNXR4403

Genes: g.1031.peg.2192, g.1031.peg.2912, g.1031.peg.2855, g.1031.peg.2616, g.1031.peg.2418, g.1031.peg.2866, g.1031.peg.1244, g.1031.peg.624, g.1031.peg.1023